One subsystem of workspaceWorkingMsiModel25Aug (franciscozorrilla/Chalmers-iGEM2018), a genome-scale metabolic model of an organism or community that the file does not name: 21 reactions and 22 genes.

1. HMR_4657, EC 2.3.1.37
   2-amino-3-oxoadipate => 5-aminolevulinate + CO2  (system)
   Genes: ALAS1 or ALAS2 or CPNE7

2. HMR_4744, EC 4.2.1.24
   2 5-aminolevulinate => 2 H2O + porphobilinogen  (system)
   Genes: ALAD

3. HMR_4746, EC 2.5.1.61
   H2O + 4 porphobilinogen => hydroxymethylbilane + 4 NH3  (system)
   Genes: HMBS

4. HMR_4748, EC 4.2.1.75
   hydroxymethylbilane => H2O + uroporphyrinogen III  (system)
   Genes: UROS

5. HMR_4750, EC 4.1.1.37
   uroporphyrinogen III => 4 CO2 + coproporphyrinogen III  (system)
   Genes: UROD

6. HMR_4752, EC 1.3.3.3
   coproporphyrinogen III + O2 => 2 CO2 + 2 H2O + protoporphyrinogen IX  (system)
   Genes: CPOX

7. HMR_4755, EC 1.3.3.4
   3 O2 + protoporphyrinogen IX => 3 H2O2 + protoporphyrin  (system)
   Genes: PPOX

8. HMR_4758, EC 4.99.1.1
   Fe2+ + protoporphyrin => 2 H+ + heme  (system)
   Genes: FECH

9. HMR_4762, EC 4.4.1.17
   apocytochrome-C + heme => cytochrome-C  (system)
   Genes: HCCS

10. HMR_9717
   globin + heme => hemoglobin  (system)

11. HMR_4763, EC 1.14.99.3
   FADH2 + hemoglobin + 3 O2 => biliverdin + CO + FAD + Fe3+ + globin + 3 H2O  (system)
   Genes: HMOX1 or HMOX2

12. HMR_4764, EC 1.3.1.24
   biliverdin + H+ + NADH => bilirubin + NAD+  (system)
   Genes: BLVRB or BLVRA

13. HMR_8634, EC 1.5.1.30, 1.3.1.24
   biliverdin + H+ + NADPH => bilirubin + NADP+  (system)
   Genes: BLVRB or BLVRA

14. HMR_6395, EC 1.-.-.-
   ascorbate + 2 Fe3+ => dehydroascorbic acid + 2 Fe2+ + 2 H+  (system)
   Genes: CYBRD1

15. HMR_3991, EC 1.16.3.1
   4 Fe2+ + 4 H+ + O2 => 4 Fe3+ + 2 H2O  (system)
   Genes: CP or HPS3 or FXN or FTH1 or FTMT or ENSG00000230204

16. HMR_4770
   coproporphyrin III + 6 H+ <=> coproporphyrinogen III  (system)

17. HMR_4768
   6 H+ + uroporphyrin III <=> uroporphyrinogen III  (system)

18. HMR_4769
   6 H+ + uroporphyrin I <=> uroporphyrinogen III  (system)

19. HMR 4771
   H2O + uroporphyrinogen I <=> hydroxymethylbilane  (system)

20. Uroporphyrinogen Decarboxylase, EC 4.1.1.37
   uroporphyrinogen I => 4 CO2 + coproporphyrinogen I  (system)
   Genes: UROD

21. HMR_4773
   coproporphyrin I + 6 H+ <=> coproporphyrinogen I  (system)

Subsystem: Porphyrin metabolism